One subsystem of panAsp_v3 (panAsp-GEM), a genome-scale metabolic model of Aspergillus: 22 reactions and 64 genes.

1. Polyphosphate kinase, EC 2.7.4.1
   ATP + 3 phosphate <=> ADP + 2 diphosphate  (cytoplasm)

2. Inorganic pyrophosphatase, EC 3.6.1.1
   diphosphate => 2 phosphate  (cytoplasm)
   Genes: cluster_1793

3. NADH dehydrogenase (ubiquinone), EC 1.6.5.3
   4 H(+) [mitochondrion] + NADH [mitochondrion] + ubiquinone [mitochondrion] => 4 H(+) (energy metabolism) [cytoplasm] + NAD(+) [mitochondrion] + ubiquinol [mitochondrion]
   Genes: cluster_17702 and cluster_14331 and cluster_4401 and cluster_14457 and cluster_4944 and cluster_1228 and cluster_13251 and cluster_10057 and cluster_15318 and cluster_5249 and cluster_8912 and cluster_7089 and cluster_3109 and cluster_10057 and cluster_6972

4. F-type ATPase complex, EC 3.6.3.14
   3.87 H(+) (energy metabolism) [cytoplasm] + ADP [mitochondrion] + phosphate [mitochondrion] => ATP [mitochondrion] + 3.87 H(+) [mitochondrion] + H2O [mitochondrion]
   Genes: (cluster_17026 and cluster_14316 and cluster_6136 and cluster_2673 and cluster_7780 and cluster_17438 and cluster_15228 and cluster_693 and cluster_2164) or (cluster_3171 and cluster_2820 and cluster_11747 and cluster_7994 and cluster_12964 and cluster_10944 and cluster_2686 and cluster_16838 and cluster_804 and cluster_15590 and cluster_14626)

5. Mitochondrial ADP/ATP carrier proteins
   ADP [cytoplasm] + H(+) (energy metabolism) [cytoplasm] + phosphate [cytoplasm] + ATP [mitochondrion] + H2O [mitochondrion] => ATP [cytoplasm] + H2O [cytoplasm] + ADP [mitochondrion] + H(+) [mitochondrion] + phosphate [mitochondrion]
   Genes: cluster_13020

6. NADH dehydrogenase (ubiquinone), EC 1.6.5.3
   NADH [cytoplasm] + ubiquinone [mitochondrion] => NAD(+) [cytoplasm] + ubiquinol [mitochondrion]
   Genes: cluster_17702 and cluster_14331 and cluster_4401 and cluster_14457 and cluster_4944 and cluster_1228 and cluster_13251 and cluster_10057 and cluster_15318 and cluster_5249 and cluster_8912 and cluster_7089 and cluster_3109 and cluster_10057 and cluster_6972

7. NADH dehydrogenase (FAD-containing subunit), EC 1.6.99.3
   NADH [cytoplasm] + FAD [mitochondrion] => NAD(+) [cytoplasm] + FADH2 [mitochondrion]
   Genes: cluster_17702 and cluster_14331 and cluster_4401 and cluster_127 and cluster_14457 and cluster_4944 and cluster_1228 and cluster_13251 and cluster_169 and cluster_10057 and cluster_15318 and cluster_5249 and cluster_8912 and cluster_7089 and cluster_3109 and cluster_10057 and cluster_6972

8. H+-exporting ATPase, EC 3.6.3.6
   ATP [mitochondrion] + 3.87 H(+) [mitochondrion] + H2O [mitochondrion] => 3.87 H(+) (energy metabolism) [cytoplasm] + ADP [mitochondrion] + phosphate [mitochondrion]
   Genes: cluster_2501 and cluster_2119 and cluster_2119

9. H+/K+-exchanging ATPase, EC 3.6.3.10
   potassium [cytoplasm] + ATP [mitochondrion] + 3.87 H(+) [mitochondrion] + H2O [mitochondrion] => 3.87 H(+) (energy metabolism) [cytoplasm] + ADP [mitochondrion] + potassium [mitochondrion] + phosphate [mitochondrion]
   Genes: cluster_1820 and cluster_419

10. Phospholipid-translocating ATPase, EC 3.6.3.1
   ATP [mitochondrion] + H2O [mitochondrion] + phosphatidylethanolamines [mitochondrion] => phosphatidylethanolamines [cytoplasm] + ADP [mitochondrion] + phosphate [mitochondrion]
   Genes: cluster_530 and cluster_698 and cluster_739 and cluster_1188

11. Phospholipid-translocating ATPase, EC 3.6.3.1
   ATP [mitochondrion] + H2O [mitochondrion] + phosphatidylserine [mitochondrion] => phosphatidylserine [cytoplasm] + ADP [mitochondrion] + phosphate [mitochondrion]
   Genes: cluster_530 and cluster_698 and cluster_739 and cluster_1188

12. Phospholipid-translocating ATPase, EC 3.6.3.1
   ATP [mitochondrion] + H2O [mitochondrion] + phosphatidylglycerol [mitochondrion] => phosphatidylglycerol [cytoplasm] + ADP [mitochondrion] + phosphate [mitochondrion]
   Genes: cluster_530 and cluster_698 and cluster_739 and cluster_1188

13. Phospholipid-translocating ATPase, EC 3.6.3.1
   ATP [mitochondrion] + H2O [mitochondrion] + phosphatidate [mitochondrion] => phosphatidate [cytoplasm] + ADP [mitochondrion] + phosphate [mitochondrion]
   Genes: cluster_530 and cluster_698 and cluster_739 and cluster_1188

14. Cu2+-exporting ATPase, EC 3.6.3.4
   copper [cytoplasm] + ATP [mitochondrion] + 3.87 H(+) [mitochondrion] + H2O [mitochondrion] => 3.87 H(+) (energy metabolism) [cytoplasm] + ADP [mitochondrion] + copper [mitochondrion] + phosphate [mitochondrion]
   Genes: cluster_1344 and cluster_1243

15. Na+-exporting ATPase, EC 3.6.3.7
   sodium [cytoplasm] + ATP [mitochondrion] + 3.87 H(+) [mitochondrion] + H2O [mitochondrion] => 3.87 H(+) (energy metabolism) [cytoplasm] + ADP [mitochondrion] + sodium [mitochondrion] + phosphate [mitochondrion]
   Genes: cluster_1628 and cluster_1628

16. Ca2+-transporting ATPase, EC 3.6.3.8
   calcium [cytoplasm] + ATP [mitochondrion] + 3.87 H(+) [mitochondrion] + H2O [mitochondrion] => 3.87 H(+) (energy metabolism) [cytoplasm] + ADP [mitochondrion] + calcium [mitochondrion] + phosphate [mitochondrion]
   Genes: cluster_2013 and cluster_2260 and cluster_167 and cluster_42 and cluster_871 and cluster_567

17. NAD(P)H oxidase, EC 1.6.3.1
   NADPH + oxygen => hydrogen peroxide + NADP(+)  (cytoplasm)
   Genes: cluster_7054

18. NAD(P)H oxidase, EC 1.6.99.6
   NADPH [cytoplasm] + ubiquinone [mitochondrion] => NADP(+) [cytoplasm] + ubiquinol [mitochondrion]
   Genes: cluster_7054

19. Electron-transferring-flavoprotein dehydrogenase, EC 1.5.5.1
   FADH2 + ubiquinone => FAD + ubiquinol  (mitochondrion)
   Genes: cluster_2895

20. NADPH-cytochrome p-450 reductase, EC 1.6.2.4
   NADPH [cytoplasm] + 2 ferricytochrome c [mitochondrion] => NADP(+) [cytoplasm] + 2 ferrocytochrome c [mitochondrion]
   Genes: cluster_3046 or cluster_3468

21. Cytochrome c oxidase, EC 1.9.3.1
   2 ferrocytochrome c [mitochondrion] + 4 H(+) [mitochondrion] + 0.5 oxygen [mitochondrion] => 4 H(+) (energy metabolism) [cytoplasm] + 2 ferricytochrome c [mitochondrion] + H2O [mitochondrion]
   Genes: cluster_13996 and cluster_12811 and cluster_6148

22. Ubiquinol-cytochrome c reductase, EC 1.10.2.2
   2 ferricytochrome c [mitochondrion] + 4 H(+) [mitochondrion] + ubiquinol [mitochondrion] => 4 H(+) (energy metabolism) [cytoplasm] + 2 ferrocytochrome c [mitochondrion] + ubiquinone [mitochondrion]
   Genes: cluster_13630 and cluster_7072

Genes: cluster_1793, cluster_17702, cluster_14331, cluster_4401, cluster_14457, cluster_4944, cluster_1228, cluster_13251, cluster_10057, cluster_15318, cluster_5249, cluster_8912, cluster_7089, cluster_3109, cluster_6972, cluster_127, cluster_169, cluster_3046, cluster_3468, cluster_2501, cluster_2119, cluster_1820, cluster_419, cluster_530, cluster_698, cluster_739, cluster_1188, cluster_1344, cluster_1243, cluster_1628, cluster_2013, cluster_2260, cluster_167, cluster_42, cluster_871, cluster_567, cluster_7054, cluster_2895, cluster_13630, cluster_7072, cluster_13996, cluster_12811, cluster_6148, cluster_17026, cluster_14316, cluster_6136, cluster_2673, cluster_7780, cluster_17438, cluster_15228, cluster_693, cluster_2164, cluster_3171, cluster_2820, cluster_11747, cluster_7994, cluster_12964, cluster_10944, cluster_2686, cluster_16838, cluster_804, cluster_15590, cluster_14626, cluster_13020

Subsystem: Oxidative phosphorylation